Pathway: Carbon metabolism - Sphingomonas taxi
KEGG pathway stax01200
Organism: Sphingomonas taxi (Prokaryotes > Bacteria > Alphaproteobacteria > Sphingomonas)
Derived from the reference map by orthology, which does not show that the pathway is active here.
Class: Pathway map

[Pentose phosphate pathway (Pentose phosphate cycle) (module M00004, complete in this genome)]
Step 1: beta-D-Glucose 6-phosphate => D-Glucono-1,5-lactone 6-phosphate. beta-D-Glucose 6-phosphate + NADP+ <=> D-Glucono-1,5-lactone 6-phosphate + NADPH + H+ (R02736, EC 1.1.1.363, 1.1.1.49). Catalysed by glucose-6-phosphate 1-dehydrogenase: MC45_04305. Alternatively: beta-D-Glucose 6-phosphate + NAD+ <=> D-Glucono-1,5-lactone 6-phosphate + NADH + H+ (R10907, EC 1.1.1.363). Catalysed by glucose-6-phosphate 1-dehydrogenase: MC45_04305.
Step 2: D-Glucono-1,5-lactone 6-phosphate => 6-Phospho-D-gluconate. D-Glucono-1,5-lactone 6-phosphate + H2O <=> 6-Phospho-D-gluconate (R02035, EC 3.1.1.31). Catalysed by 6-phosphogluconolactonase: MC45_04310; 6-phosphogluconolactonase: MC45_07875.
Step 3: 6-Phospho-D-gluconate => D-Ribulose 5-phosphate. 6-Phospho-D-gluconate + NADP+ <=> D-Ribulose 5-phosphate + CO2 + NADPH + H+ (R01528, EC 1.1.1.44). Catalysed by 6-phosphogluconate dehydrogenase: MC45_05770. Alternatively: 6-Phospho-D-gluconate + NAD+ <=> D-Ribulose 5-phosphate + CO2 + NADH + H+ (R10221, EC 1.1.1.343). Catalysed by 6-phosphogluconate dehydrogenase: MC45_05770.
Step 4: D-Ribulose 5-phosphate <=> D-Xylulose 5-phosphate (R01529, EC 5.1.3.1). Catalysed by ribulose-phosphate 3-epimerase: MC45_13690.
Step 5: From the product of step 3: D-Ribulose 5-phosphate <=> D-Ribose 5-phosphate. D-Ribose 5-phosphate <=> D-Ribulose 5-phosphate (R01056, EC 5.3.1.6). Catalysed by ribose 5-phosphate isomerase A: MC45_05785; ribose 5-phosphate isomerase B: MC45_12810.
Step 6: D-Ribose 5-phosphate + D-Xylulose 5-phosphate <=> Sedoheptulose 7-phosphate + D-Glyceraldehyde 3-phosphate. Sedoheptulose 7-phosphate + D-Glyceraldehyde 3-phosphate <=> D-Ribose 5-phosphate + D-Xylulose 5-phosphate (R01641, EC 2.2.1.1). Catalysed by transketolase: MC45_05780.
Step 7: Sedoheptulose 7-phosphate + D-Glyceraldehyde 3-phosphate <=> D-Erythrose 4-phosphate + D-Fructose 6-phosphate (R08575, EC 2.2.1.2). Catalysed by transaldolase: MC45_05775.
Step 8: D-Erythrose 4-phosphate + D-Xylulose 5-phosphate <=> D-Fructose 6-phosphate + D-Glyceraldehyde 3-phosphate. D-Fructose 6-phosphate + D-Glyceraldehyde 3-phosphate <=> D-Erythrose 4-phosphate + D-Xylulose 5-phosphate (R01067, EC 2.2.1.1). Catalysed by transketolase: MC45_05780.
Step 9: D-Fructose 6-phosphate <=> alpha-D-Glucose 6-phosphate. alpha-D-Glucose 6-phosphate <=> D-Fructose 6-phosphate (R13199, EC 5.3.1.9). Catalysed by glucose-6-phosphate isomerase: MC45_11185.
Step 10: alpha-D-Glucose 6-phosphate <=> beta-D-Glucose 6-phosphate (R02739, EC 5.3.1.9). Catalysed by glucose-6-phosphate isomerase: MC45_11185.

[Glycolysis, core module involving three-carbon compounds (module M00002, complete in this genome)]
Step 1: Glycerone phosphate <=> D-Glyceraldehyde 3-phosphate. D-Glyceraldehyde 3-phosphate <=> Glycerone phosphate (R01015, EC 5.3.1.1). Catalysed by triosephosphate isomerase (TIM): MC45_04850.
Step 2: D-Glyceraldehyde 3-phosphate <=> 3-Phospho-D-glyceroyl phosphate. D-Glyceraldehyde 3-phosphate + Orthophosphate + NAD+ <=> 3-Phospho-D-glyceroyl phosphate + NADH + H+ (R01061, EC 1.2.1.12). Catalysed by glyceraldehyde 3-phosphate dehydrogenase (phosphorylating): gapA (MC45_05115).
Step 3: 3-Phospho-D-glyceroyl phosphate <=> 3-Phospho-D-glycerate. ATP + 3-Phospho-D-glycerate <=> ADP + 3-Phospho-D-glyceroyl phosphate (R01512, EC 2.7.2.3). Catalysed by phosphoglycerate kinase: pgk (MC45_05105).
Step 4: 3-Phospho-D-glycerate <=> 2-Phospho-D-glycerate. 2-Phospho-D-glycerate <=> 3-Phospho-D-glycerate (R01518, EC 5.4.2.11). Catalysed by 2,3-bisphosphoglycerate-dependent phosphoglycerate mutase: gpmA (MC45_14020).
Step 5: 2-Phospho-D-glycerate <=> Phosphoenolpyruvate. 2-Phospho-D-glycerate <=> Phosphoenolpyruvate + H2O (R00658, EC 4.2.1.11). Catalysed by enolase 1/2/3: eno (MC45_06200).
Step 6: Phosphoenolpyruvate => Pyruvate. ATP + Pyruvate <=> ADP + Phosphoenolpyruvate (R00200, EC 2.7.1.40). Catalysed by pyruvate kinase: MC45_13810.

[Glyoxylate cycle (module M00012, complete in this genome)]
Step 1: Acetyl-CoA + Oxaloacetate <=> Citrate. Citrate + CoA <=> Acetyl-CoA + H2O + Oxaloacetate (R00351, EC 2.3.3.1). Catalysed by citrate synthase: gltA (MC45_04910).
Step 2: Citrate => cis-Aconitate. Citrate <=> cis-Aconitate + H2O (R01325, EC 4.2.1.3). Catalysed by aconitate hydratase: MC45_05855.
Step 3: cis-Aconitate => Isocitrate. Isocitrate <=> cis-Aconitate + H2O (R01900, EC 4.2.1.3). Catalysed by aconitate hydratase: MC45_05855.
Step 4: Isocitrate => Glyoxylate. Isocitrate <=> Succinate + Glyoxylate (R00479, EC 4.1.3.1). Catalysed by isocitrate/methylisocitrate lyase: MC45_11490.
Step 5: Acetyl-CoA + Glyoxylate <=> (S)-Malate. (S)-Malate + CoA <=> Acetyl-CoA + H2O + Glyoxylate (R00472, EC 2.3.3.9). Catalysed by malate synthase: MC45_00635.
Step 6: (S)-Malate <=> Oxaloacetate. (S)-Malate + NAD+ <=> Oxaloacetate + NADH + H+ (R00342, EC 1.1.1.37). Catalysed by malate dehydrogenase: MC45_03530.

[Entner-Doudoroff pathway, glucose-6P => glyceraldehyde-3P + pyruvate (module M00008, complete in this genome)]
Step 1: beta-D-Glucose 6-phosphate => D-Glucono-1,5-lactone 6-phosphate. Reaction R02736 (MC45_04305), as in step 1 of module M00004.
Step 2: D-Glucono-1,5-lactone 6-phosphate => 6-Phospho-D-gluconate. Reaction R02035 (MC45_04310, MC45_07875), as in step 2 of module M00004.
Step 3: 6-Phospho-D-gluconate => 2-Dehydro-3-deoxy-6-phospho-D-gluconate. 6-Phospho-D-gluconate <=> 2-Dehydro-3-deoxy-6-phospho-D-gluconate + H2O (R02036, EC 4.2.1.12). Catalysed by phosphogluconate dehydratase: MC45_04315.
Step 4: 2-Dehydro-3-deoxy-6-phospho-D-gluconate <=> D-Glyceraldehyde 3-phosphate + Pyruvate (R05605, EC 4.1.2.14). Catalysed by 2-dehydro-3-deoxyphosphogluconate aldolase / (4S)-4-hydroxy-2-oxoglutarate aldolase: MC45_04325.

[Glycine cleavage system (module M00621, complete in this genome)]
Step 1: Glycine + Lipoylprotein <=> [Protein]-S8-aminomethyldihydrolipoyllysine + CO2 (R03425, EC 1.4.4.2). Catalysed by glycine cleavage system P protein (glycine dehydrogenase) subunit 1: MC45_05610; glycine cleavage system P protein (glycine dehydrogenase) subunit 2: MC45_05605.
Step 2: [Protein]-S8-aminomethyldihydrolipoyllysine + Tetrahydrofolate <=> Dihydrolipoylprotein + 5,10-Methylenetetrahydrofolate + Ammonia (R04125, EC 2.1.2.10). Catalysed by glycine cleavage system T protein (aminomethyltransferase): MC45_05620.
Step 3: Dihydrolipoylprotein => Lipoylprotein. Dihydrolipoylprotein + NAD+ <=> Lipoylprotein + NADH + H+ (R03815, EC 1.8.1.4). Catalysed by dihydrolipoyl dehydrogenase: MC45_03500, MC45_09370.
Step 4: From the substrate of step 2: Glycine + Tetrahydrofolate => Ammonia + 5,10-Methylenetetrahydrofolate. Glycine + Tetrahydrofolate + NAD+ <=> 5,10-Methylenetetrahydrofolate + Ammonia + CO2 + NADH + H+ (R01221, EC 1.4.1.27). Catalysed by glycine cleavage system P protein (glycine dehydrogenase) subunit 1: MC45_05610; glycine cleavage system P protein (glycine dehydrogenase) subunit 2: MC45_05605; dihydrolipoyl dehydrogenase: MC45_03500, MC45_09370; glycine cleavage system T protein (aminomethyltransferase): MC45_05620; glycine cleavage system H protein: MC45_05615.

[Serine biosynthesis, glycerate-3P => serine (module M00020, complete in this genome)]
Step 1: 3-Phospho-D-glycerate => 3-Phosphonooxypyruvate. 3-Phospho-D-glycerate + NAD+ <=> 3-Phosphonooxypyruvate + NADH + H+ (R01513, EC 1.1.1.95). Catalysed by D-3-phosphoglycerate dehydrogenase / 2-oxoglutarate reductase: MC45_10425.
Step 2: 3-Phosphonooxypyruvate => O-Phospho-L-serine. O-Phospho-L-serine + 2-Oxoglutarate <=> 3-Phosphonooxypyruvate + L-Glutamate (R04173, EC 2.6.1.52). Catalysed by phosphoserine aminotransferase: MC45_10430.
Step 3: O-Phospho-L-serine => L-Serine. O-Phospho-L-serine + H2O <=> L-Serine + Orthophosphate (R00582, EC 3.1.3.3). Catalysed by phosphoserine phosphatase: MC45_08620.

[Citrate cycle, first carbon oxidation, oxaloacetate => 2-oxoglutarate (module M00010, complete in this genome)]
Step 1: Oxaloacetate + Acetyl-CoA <=> Citrate. Reaction R00351 (gltA), as in step 1 of module M00012.
Step 2: Citrate => Isocitrate. Reaction R01325 (MC45_05855), as in step 2 of module M00012. Then: Reaction R01900 (MC45_05855), as in step 3 of module M00012. Alternatively: Citrate <=> Isocitrate (R01324, EC 4.2.1.3). Catalysed by aconitate hydratase: MC45_05855.
Step 3: Isocitrate => 2-Oxoglutarate. Isocitrate + NADP+ <=> Oxalosuccinate + NADPH + H+ (R01899, EC 1.1.1.42). Catalysed by isocitrate dehydrogenase: MC45_04195. Then: Oxalosuccinate <=> 2-Oxoglutarate + CO2 (R00268, EC 1.1.1.42). Catalysed by isocitrate dehydrogenase: MC45_04195. Alternatively: Isocitrate + NADP+ <=> 2-Oxoglutarate + CO2 + NADPH + H+ (R00267, EC 1.1.1.42). Catalysed by isocitrate dehydrogenase: MC45_04195.

[Propanoyl-CoA metabolism, propanoyl-CoA => succinyl-CoA (module M00741, complete in this genome)]
Step 1: Propanoyl-CoA => (S)-Methylmalonyl-CoA. ATP + Propanoyl-CoA + HCO3- <=> ADP + Orthophosphate + (S)-Methylmalonyl-CoA (R01859, EC 6.4.1.3). Catalysed by propionyl-CoA carboxylase alpha subunit: MC45_14180; propionyl-CoA carboxylase beta subunit: MC45_14150.
Step 2: (S)-Methylmalonyl-CoA => (R)-Methylmalonyl-CoA. (R)-Methylmalonyl-CoA <=> (S)-Methylmalonyl-CoA (R02765, EC 5.1.99.1). Catalysed by methylmalonyl-CoA/ethylmalonyl-CoA epimerase: MC45_14165.
Step 3: (R)-Methylmalonyl-CoA <=> Succinyl-CoA (R00833, EC 5.4.99.2). Catalysed by methylmalonyl-CoA mutase: MC45_14170.

[Cysteine biosynthesis, serine => cysteine (module M00021, complete in this genome)]
Step 1: L-Serine => O-Acetyl-L-serine. L-Serine + Acetyl-CoA <=> O-Acetyl-L-serine + CoA (R00586, EC 2.3.1.30). Catalysed by serine O-acetyltransferase: MC45_12040, MC45_13535.
Step 2: O-Acetyl-L-serine + Hydrogen sulfide => L-Cysteine. O-Acetyl-L-serine + Hydrogen sulfide <=> L-Cysteine + Acetate (R00897, EC 2.5.1.47). Catalysed by cysteine synthase: MC45_02455, MC45_09300, MC45_14915.

[CAM (Crassulacean acid metabolism), light (module M00169, complete in this genome)]
Step 1: (S)-Malate <=> Pyruvate + CO2. (S)-Malate + NADP+ <=> Pyruvate + CO2 + NADPH + H+ (R00216, EC 1.1.1.40). Catalysed by malate dehydrogenase (oxaloacetate-decarboxylating)(NADP+): MC45_10885.
Step 2: Pyruvate => Phosphoenolpyruvate. ATP + Pyruvate + Orthophosphate <=> AMP + Phosphoenolpyruvate + Diphosphate (R00206, EC 2.7.9.1). Catalysed by pyruvate, orthophosphate dikinase: MC45_10650.

[Reductive pentose phosphate cycle (Calvin cycle) (module M00165, partly present)]
Step 1: CO2 + D-Ribulose 1,5-bisphosphate => 3-Phospho-D-glycerate. Reaction R00024. No gene is listed for this step.
Step 2: 3-Phospho-D-glycerate <=> 3-Phospho-D-glyceroyl phosphate. Reaction R01512 (pgk), as in step 3 of module M00002.
Step 3: 3-Phospho-D-glyceroyl phosphate <=> D-Glyceraldehyde 3-phosphate. Reaction R01061 (gapA), as in step 2 of module M00002.
Step 4: D-Glyceraldehyde 3-phosphate <=> Glycerone phosphate. Reaction R01015 (MC45_04850), as in step 1 of module M00002.
Step 5: D-Glyceraldehyde 3-phosphate + Glycerone phosphate <=> D-Fructose 1,6-bisphosphate. D-Fructose 1,6-bisphosphate <=> Glycerone phosphate + D-Glyceraldehyde 3-phosphate (R01068, EC 4.1.2.13). Catalysed by fructose-bisphosphate aldolase, class I: MC45_05085.
Step 6: D-Fructose 1,6-bisphosphate => D-Fructose 6-phosphate. D-Fructose 1,6-bisphosphate + H2O <=> D-Fructose 6-phosphate + Orthophosphate (R00762, EC 3.1.3.11). Catalysed by fructose-1,6-bisphosphatase II / sedoheptulose-1,7-bisphosphatase: glpX (MC45_06950).
Step 7: D-Fructose 6-phosphate + D-Glyceraldehyde 3-phosphate <=> D-Erythrose 4-phosphate + D-Xylulose 5-phosphate. Reaction R01067 (MC45_05780), as in step 8 of module M00004.
Step 8: D-Erythrose 4-phosphate + Glycerone phosphate => Sedoheptulose 1,7-bisphosphate. Sedoheptulose 1,7-bisphosphate <=> Glycerone phosphate + D-Erythrose 4-phosphate (R01829, EC 4.1.2.13). Catalysed by fructose-bisphosphate aldolase, class I: MC45_05085.
Step 9: From the product of step 7: D-Erythrose 4-phosphate + D-Fructose 6-phosphate <=> Sedoheptulose 7-phosphate + D-Glyceraldehyde 3-phosphate. Reaction R08575 (MC45_05775), as in step 7 of module M00004.
Step 10: From the product of step 8: Sedoheptulose 1,7-bisphosphate => Sedoheptulose 7-phosphate. Sedoheptulose 1,7-bisphosphate + H2O <=> Sedoheptulose 7-phosphate + Orthophosphate (R01845, EC 3.1.3.11, 3.1.3.37). Catalysed by fructose-1,6-bisphosphatase II / sedoheptulose-1,7-bisphosphatase: glpX.
Step 11: Sedoheptulose 7-phosphate + D-Glyceraldehyde 3-phosphate <=> D-Ribose 5-phosphate + D-Xylulose 5-phosphate. Reaction R01641 (MC45_05780), as in step 6 of module M00004.
Step 12: D-Ribose 5-phosphate <=> D-Ribulose 5-phosphate. Reaction R01056 (MC45_05785, MC45_12810), as in step 5 of module M00004.
Step 13: From the product of step 11: D-Xylulose 5-phosphate <=> D-Ribulose 5-phosphate. Reaction R01529 (MC45_13690), as in step 4 of module M00004.
Step 14: D-Ribulose 5-phosphate => D-Ribulose 1,5-bisphosphate. Reaction R01523. No gene is listed for this step.

[Citrate cycle (TCA cycle, Krebs cycle) (module M00009, partly present)]
Step 1: Acetyl-CoA + Oxaloacetate <=> Citrate. Reaction R00351 (gltA), as in step 1 of module M00012.
Step 2: Citrate => Isocitrate. Reaction R01325 (MC45_05855), as in step 2 of module M00012. Then: Reaction R01900 (MC45_05855), as in step 3 of module M00012. Alternatively: Reaction R01324 (MC45_05855), as in step 2 of module M00010.
Step 3: Isocitrate => 2-Oxoglutarate. Reaction R01899 (MC45_04195), as in step 3 of module M00010. Then: Reaction R00268 (MC45_04195), as in step 3 of module M00010. Alternatively: Reaction R00267 (MC45_04195), as in step 3 of module M00010.
Step 4: 2-Oxoglutarate + Enzyme N6-(lipoyl)lysine => [Dihydrolipoyllysine-residue succinyltransferase] S-succinyldihydrolipoyllysine. 2-Oxoglutarate + Thiamin diphosphate <=> 3-Carboxy-1-hydroxypropyl-ThPP + CO2 (R00621, EC 1.2.4.2). Catalysed by 2-oxoglutarate dehydrogenase E1 component: sucA (MC45_03515). Then: 3-Carboxy-1-hydroxypropyl-ThPP + Enzyme N6-(lipoyl)lysine <=> [Dihydrolipoyllysine-residue succinyltransferase] S-succinyldihydrolipoyllysine + Thiamin diphosphate (R03316, EC 1.2.4.2). Catalysed by 2-oxoglutarate dehydrogenase E1 component: sucA. Alternatively: 2-Oxoglutarate + Enzyme N6-(lipoyl)lysine <=> [Dihydrolipoyllysine-residue succinyltransferase] S-succinyldihydrolipoyllysine + CO2 (R01700, EC 1.2.4.2). Catalysed by 2-oxoglutarate dehydrogenase E1 component: sucA.
Step 5: [Dihydrolipoyllysine-residue succinyltransferase] S-succinyldihydrolipoyllysine => Succinyl-CoA + Enzyme N6-(dihydrolipoyl)lysine. Reaction R02570. No gene is listed for this step.
Step 6: Enzyme N6-(dihydrolipoyl)lysine => Enzyme N6-(lipoyl)lysine. Enzyme N6-(dihydrolipoyl)lysine + NAD+ <=> Enzyme N6-(lipoyl)lysine + NADH + H+ (R07618, EC 1.8.1.4). Catalysed by dihydrolipoyl dehydrogenase: MC45_03500, MC45_09370.
Step 7: Succinyl-CoA <=> Succinate. ATP + Succinate + CoA <=> ADP + Orthophosphate + Succinyl-CoA (R00405, EC 6.2.1.5). Catalysed by succinyl-CoA synthetase alpha subunit: MC45_03520; succinyl-CoA synthetase beta subunit: sucC (MC45_13560).
Step 8: Succinate <=> Fumarate. Quinone + Succinate <=> Hydroquinone + Fumarate (R02164, EC 1.3.5.1). Catalysed by succinate dehydrogenase flavoprotein subunit: MC45_11010; succinate dehydrogenase iron-sulfur subunit: MC45_03545; succinate dehydrogenase cytochrome b subunit: MC45_11020; succinate dehydrogenase membrane anchor subunit: MC45_11015.
Step 9: Fumarate <=> (S)-Malate. (S)-Malate <=> Fumarate + H2O (R01082, EC 4.2.1.2). Catalysed by fumarate hydratase, class I: MC45_12220; fumarate hydratase, class II: MC45_10755.
Step 10: (S)-Malate => Oxaloacetate. Reaction R00342 (MC45_03530), as in step 6 of module M00012. Alternatively: (S)-Malate + Quinone <=> Oxaloacetate + Hydroquinone (R00361, EC 1.1.5.4). Catalysed by malate dehydrogenase (quinone): MC45_16860.

[C4-dicarboxylic acid cycle, phosphoenolpyruvate carboxykinase type (module M00170, partly present)]
Step 1: Phosphoenolpyruvate => Oxaloacetate. Orthophosphate + Oxaloacetate <=> H2O + Phosphoenolpyruvate + CO2 (R00345, EC 4.1.1.31). Catalysed by phosphoenolpyruvate carboxylase: MC45_13940.
Step 2: Oxaloacetate <=> L-Aspartate. Reaction R00355. No gene is listed for this step.
Step 3: L-Aspartate <=> Oxaloacetate. Reaction R00355. No gene is listed for this step.
Step 4: Oxaloacetate => Phosphoenolpyruvate. ATP + Oxaloacetate <=> ADP + Phosphoenolpyruvate + CO2 (R00341, EC 4.1.1.49). Catalysed by phosphoenolpyruvate carboxykinase (ATP): MC45_02900.

[Further reactions]
* Acetyl-CoA => Malonyl-CoA. ATP + Acetyl-CoA + HCO3- <=> ADP + Orthophosphate + Malonyl-CoA (R00742, EC 6.4.1.2). Catalysed by acetyl-CoA carboxylase, biotin carboxylase subunit: MC45_05735; acetyl-CoA carboxylase carboxyl transferase subunit alpha: MC45_02290; acetyl-CoA carboxylase carboxyl transferase subunit beta: MC45_03635; acetyl-CoA carboxylase biotin carboxyl carrier protein: MC45_05730.
* (S)-3-Hydroxybutanoyl-CoA <=> Acetoacetyl-CoA. (S)-3-Hydroxybutanoyl-CoA + NAD+ <=> Acetoacetyl-CoA + NADH + H+ (R01975, EC 1.1.1.35). Catalysed by 3-hydroxyacyl-CoA dehydrogenase: MC45_00690, MC45_05165.
* Acetoacetyl-CoA <=> Acetyl-CoA. 2 Acetyl-CoA <=> CoA + Acetoacetyl-CoA (R00238, EC 2.3.1.16, 2.3.1.9). Catalysed by acetyl-CoA C-acetyltransferase: MC45_06870, MC45_06975, MC45_10320, MC45_16575.
* Acetoacetyl-CoA <=> (R)-3-Hydroxybutanoyl-CoA. (R)-3-Hydroxybutanoyl-CoA + NADP+ <=> Acetoacetyl-CoA + NADPH + H+ (R01977, EC 1.1.1.36). Catalysed by acetoacetyl-CoA reductase: MC45_13895.
* (2S)-Ethylmalonyl-CoA <=> (2R)-Ethylmalonyl-CoA (R09979, EC 5.1.99.1). Catalysed by methylmalonyl-CoA/ethylmalonyl-CoA epimerase: MC45_14165.
* alpha-D-Glucose => alpha-D-Glucose 6-phosphate. ATP + alpha-D-Glucose <=> ADP + alpha-D-Glucose 6-phosphate (R01786, EC 2.7.1.2). Catalysed by glucokinase: MC45_04320.
* Hydrogen peroxide => Oxygen. 2 Hydrogen peroxide <=> Oxygen + 2 H2O (R00009, EC 1.11.1.6). Catalysed by catalase: MC45_11390.
* Glycine => L-Serine. 5,10-Methylenetetrahydrofolate + Glycine + H2O <=> Tetrahydrofolate + L-Serine (R00945, EC 2.1.2.1). Catalysed by glycine hydroxymethyltransferase: glyA (MC45_12805).
* Acetate <=> Acetyl phosphate. ATP + Acetate <=> ADP + Acetyl phosphate (R00315, EC 2.7.2.1). Catalysed by acetate kinase: MC45_00095.
* Acetate => Acetyl-CoA. ATP + Acetate + CoA <=> AMP + Diphosphate + Acetyl-CoA (R00235, EC 6.2.1.1). Catalysed by acetyl-CoA synthetase: MC45_03135, MC45_04570.
* 10-Formyltetrahydrofolate => 5,10-Methenyltetrahydrofolate. 5,10-Methenyltetrahydrofolate + H2O <=> 10-Formyltetrahydrofolate + H+ (R01655, EC 3.5.4.9). Catalysed by methylenetetrahydrofolate dehydrogenase (NADP+) / methenyltetrahydrofolate cyclohydrolase: MC45_13780.
* 5,10-Methenyltetrahydrofolate => 5,10-Methylenetetrahydrofolate. 5,10-Methylenetetrahydrofolate + NADP+ <=> 5,10-Methenyltetrahydrofolate + NADPH (R01220, EC 1.5.1.5). Catalysed by methylenetetrahydrofolate dehydrogenase (NADP+) / methenyltetrahydrofolate cyclohydrolase: MC45_13780.
* 5,10-Methylenetetrahydrofolate => 5-Methyltetrahydrofolate. 5-Methyltetrahydrofolate + NAD+ <=> 5,10-Methylenetetrahydrofolate + NADH + H+ (R07168, EC 1.5.1.54). Catalysed by methylenetetrahydrofolate reductase (NADH): MC45_11460.
* 3-Oxopropanoate => Acetyl-CoA. 3-Oxopropanoate + CoA + NAD+ <=> Acetyl-CoA + CO2 + NADH + H+ (R00705, EC 1.2.1.18, 1.2.1.27). Catalysed by malonate-semialdehyde dehydrogenase (acetylating) / methylmalonate-semialdehyde dehydrogenase: MC45_12850.
* 3-Oxopropanoate => Acetyl-CoA. 3-Oxopropanoate + CoA + NADP+ <=> Acetyl-CoA + CO2 + NADPH + H+ (R00706, EC 1.2.1.18). Catalysed by malonate-semialdehyde dehydrogenase (acetylating) / methylmalonate-semialdehyde dehydrogenase: MC45_12850.
* 2-Dehydro-3-deoxy-D-gluconate => 2-Dehydro-3-deoxy-6-phospho-D-gluconate. ATP + 2-Dehydro-3-deoxy-D-gluconate <=> ADP + 2-Dehydro-3-deoxy-6-phospho-D-gluconate (R01541, EC 2.7.1.45). Catalysed by 2-dehydro-3-deoxygluconokinase: MC45_15230.
* D-Ribose 5-phosphate <=> 5-Phospho-alpha-D-ribose 1-diphosphate. ATP + D-Ribose 5-phosphate <=> AMP + 5-Phospho-alpha-D-ribose 1-diphosphate (R01049, EC 2.7.6.1). Catalysed by ribose-phosphate pyrophosphokinase: MC45_13575.
* (Z)-But-2-ene-1,2,3-tricarboxylate <=> (2S,3R)-3-Hydroxybutane-1,2,3-tricarboxylate. (2S,3R)-3-Hydroxybutane-1,2,3-tricarboxylate <=> (Z)-But-2-ene-1,2,3-tricarboxylate + H2O (R04425, EC 4.2.1.99). Catalysed by aconitate hydratase A / 2-methylisocitrate dehydratase: MC45_05855.
* Pyruvate => Acetyl-CoA. Pyruvate + CoA + NAD+ <=> Acetyl-CoA + CO2 + NADH + H+ (R00209, EC 1.2.1.104). Catalysed by pyruvate dehydrogenase E1 component subunit alpha: MC45_00710; pyruvate dehydrogenase E1 component subunit beta: MC45_00715; dihydrolipoyl dehydrogenase: MC45_03500, MC45_09370; pyruvate dehydrogenase E2 component (dihydrolipoyllysine-residue acetyltransferase): MC45_09385.
* (S)-3-Hydroxybutanoyl-CoA <=> Acetoacetyl-CoA. (S)-3-Hydroxybutanoyl-CoA + NADP+ <=> Acetoacetyl-CoA + NADPH + H+ (R01976, EC 1.1.1.157). Catalysed by 3-hydroxybutyryl-CoA dehydrogenase: MC45_13980.
* 2-Oxoglutarate => Succinyl-CoA. 2-Oxoglutarate + CoA + NAD+ <=> Succinyl-CoA + CO2 + NADH + H+ (R08549, EC 1.2.1.105). Catalysed by 2-oxoglutarate dehydrogenase E1 component: sucA; dihydrolipoyl dehydrogenase: MC45_03500, MC45_09370.
* alpha-D-Glucose 6-phosphate <=> beta-D-Fructose 6-phosphate (R02740, EC 5.3.1.9). Catalysed by glucose-6-phosphate isomerase: MC45_11185.
* L-Serine => Ammonia + Pyruvate. L-Serine <=> Pyruvate + Ammonia (R00220, EC 4.3.1.17, 4.3.1.19). Catalysed by L-serine dehydratase: MC45_17735; threonine dehydratase: MC45_03730, MC45_11370.
* Formaldehyde => Formate. S-Formylglutathione + H2O <=> Formate + Glutathione (R00527, EC 3.1.2.12). Catalysed by S-formylglutathione hydrolase: MC45_06600.
* Formaldehyde => Formate. S-(Hydroxymethyl)glutathione + NAD+ <=> S-Formylglutathione + NADH + H+ (R06983, EC 1.1.1.284). Catalysed by S-(hydroxymethyl)glutathione dehydrogenase / alcohol dehydrogenase: MC45_05200, MC45_06590.
* Links beta-D-Glucose and D-Glucono-1,5-lactone. beta-D-Glucose + NAD+ <=> D-Glucono-1,5-lactone + NADH + H+ (R01520, EC 1.1.1.47). Catalysed by glucose 1-dehydrogenase: MC45_02805, MC45_12310.
* D-Glucono-1,5-lactone => D-Gluconic acid. D-Glucono-1,5-lactone + H2O <=> D-Gluconic acid (R01519, EC 3.1.1.17). Catalysed by gluconolactonase: MC45_02165.
* Links beta-D-Glucose and D-Glucono-1,5-lactone. beta-D-Glucose + NADP+ <=> D-Glucono-1,5-lactone + NADPH + H+ (R01521, EC 1.1.1.47). Catalysed by glucose 1-dehydrogenase: MC45_02805, MC45_12310.

[Modules complete in this genome]
* Serine biosynthesis, glycerate-3P => serine (M00020)
* Cysteine biosynthesis, serine => cysteine (M00021)
* Citrate cycle, first carbon oxidation, oxaloacetate => 2-oxoglutarate (M00010)
* Glyoxylate cycle (M00012)
* Glycolysis, core module involving three-carbon compounds (M00002)
* Pentose phosphate pathway (Pentose phosphate cycle) (M00004)
* PRPP biosynthesis, ribose-5P => PRPP (M00005)
* Pentose phosphate pathway, oxidative phase, glucose-6P => ribulose-5P (M00006)
* Pentose phosphate pathway, non-oxidative phase, fructose-6P => ribose-5P (M00007)
* Entner-Doudoroff pathway, glucose-6P => glyceraldehyde-3P + pyruvate (M00008)
* Propanoyl-CoA metabolism, propanoyl-CoA => succinyl-CoA (M00741)
* Glycine cleavage system (M00621)
* CAM (Crassulacean acid metabolism), dark (M00168)
* Pyruvate oxidation, pyruvate => acetyl-CoA (M00307)
* CAM (Crassulacean acid metabolism), light (M00169)
